Model Exported from COBRA Toolbox (hongzhonglu/yeast_GEM_multi_omics_analysis): Transport [c, v]
Organism: Saccharomyces cerevisiae S288C
30 reactions and 6 genes.

- glycogen (s_0773) -> glycogen (s_0774) in the cytoplasm. glycogen vacuolar 'transport' via autophagy, no gene assigned.
- H+ (s_0802) + L-arginine (s_0965) -> H+ (s_0794) + L-arginine (s_0968) in the cytoplasm. L-arganine transport, encoded by YPQ1 or VBA2.
- H+ (s_0802) + L-histidine (s_1006) -> H+ (s_0794) + L-histidine (s_1009) in the cytoplasm. L-histidine transport, vacuolar, encoded by YPQ1 or VBA2 or VBA3 or VBA1.
- H+ (s_0802) + L-lysine (s_1025) -> H+ (s_0794) + L-lysine (s_1028) in the cytoplasm. L-lysine transport, encoded by YPQ1 or VBA2 or VBA3 or VBA1.
- D-glucose (s_0563) <-> D-glucose (s_0566) in the cytoplasm. glucose transport, vacuolar, encoded by VVS1.
- H+ (s_0794) <-> H+ (s_0802) in the cytoplasm. H+ diffusion, no gene assigned.
- phosphate (s_1322) <-> phosphate (s_1329) in the cytoplasm. phosphate transport, encoded by PHO91.
- trehalose (s_1520) <-> trehalose (s_1522) in the cytoplasm. trehalose vacuolar transport, no gene assigned.
- H2O (s_0803) <-> H2O (s_0810) in the cytoplasm. water diffusion, no gene assigned.
- D-fructose (s_0553) <-> D-fructose (s_3779) in the cytoplasm. Probable metabolite transport protein YBR241C, encoded by VVS1. added after new annotation (PR #142)
- D-galactose (s_0558) <-> D-galactose (s_3780) in the cytoplasm. Probable metabolite transport protein YBR241C, encoded by VVS1. added after new annotation (PR #142)
- H+ (s_0794) + Ala-Glu (s_4038) <-> H+ (s_0802) + Ala-Glu (s_4039) in the cytoplasm. L-alanyl-L-glutamate transport in via proton symport, no gene assigned.
- H+ (s_0794) + Ala-Thr (s_4041) <-> H+ (s_0802) + Ala-Thr (s_4042) in the cytoplasm. Ala-Thr transport via proton symport, no gene assigned. added after the Biolog update (PR #149); Ala-Thr_N Source
- H+ (s_0794) + Gly-Met (s_4086) <-> H+ (s_0802) + Gly-Met (s_4087) in the cytoplasm. Gly-Met transport via proton symport, no gene assigned.
- H+ (s_0794) + Gly-Gln (s_4057) <-> H+ (s_0802) + Gly-Gln (s_4058) in the cytoplasm. Gly-Gln transport via proton symport, no gene assigned.
- H+ (s_0794) + Ala-Gln (s_4035) <-> H+ (s_0802) + Ala-Gln (s_4036) in the cytoplasm. Ala-Gln transport via proton symport, no gene assigned.
- H+ (s_0794) + Ala-His (s_4051) <-> H+ (s_0802) + Ala-His (s_4052) in the cytoplasm. Ala-His transport via proton symport, no gene assigned.
- H+ (s_0794) + Ala-Asp (s_4120) <-> H+ (s_0802) + Ala-Asp (s_4121) in the cytoplasm. ala-L-asp-L transport via proton symport, no gene assigned.
- H+ (s_0794) + Gly-Glu (s_4060) <-> H+ (s_0802) + Gly-Glu (s_4061) in the cytoplasm. Gly-Glu transport via proton symport (cytosol to vacuole), no gene assigned. added after the Biolog update (PR #149); Gly-Glu_N Source
- L-methionine (s_1029) <-> L-methionine (s_3758) in the cytoplasm. L-methionine transport, vacuoluar, no gene assigned. added after the Biolog update (PR #149); L-methionine_N Source
- L-threonine (s_1045) <-> L-threonine (s_4043) in the cytoplasm. L-threonine transport, vacuoluar, no gene assigned. added after the Biolog update (PR #149); L-threonine_N Source
- H+ (s_0794) + Met-Ala (s_4144) <-> H+ (s_0802) + Met-Ala (s_3757) in the cytoplasm. Met-Ala transport via proton symport (cytosol to vacuole), no gene assigned. added after the Biolog update (PR #149); Met-Ala_N Source
- H+ (s_0794) + Ala-Leu (s_4169) <-> H+ (s_0802) + Ala-Leu (s_3840) in the cytoplasm. Ala-Leu transport via proton symport (cytosol to vacuole), no gene assigned. added after the Biolog update (PR #149); Ala-Leu_N Source
- H+ (s_0794) + Ala-Gly (s_4171) <-> H+ (s_0802) + Ala-Gly (s_3838) in the cytoplasm. L-alanylglycine transport via proton antiport, no gene assigned.
- H+ (s_0794) + Gly-Asn (s_4054) <-> H+ (s_0802) + Gly-Asn (s_4055) in the cytoplasm. Gly-Asn transport via proton symport, no gene assigned. added after the Biolog update (PR #149); Gly-Asn_N Source
- H+ (s_0794) + L-alanine (s_0955) <-> H+ (s_0802) + L-alanine (s_3759) in the cytoplasm. L-alanine transport in via proton symport, no gene assigned.
- H+ (s_0794) + L-glycine (s_1003) <-> H+ (s_0802) + L-glycine (s_3839) in the cytoplasm. Glycine transport (vacuole), no gene assigned.
- ATP (s_0434) + ADP (s_3883) <-> ADP (s_0394) + ATP (s_3881) in the cytoplasm. ATP transport, no gene assigned.
- D-mannose 6-phosphate (s_0574) <-> D-mannose 6-phosphate (s_3898) in the cytoplasm. D-mannose 6-phosphate transport, no gene assigned.
- H+ (s_0802) + polyphosphate (s_4290) <-> H+ (s_0794) + polyphosphate (s_4018) in the cytoplasm. polyphosphate transport, v-c, no gene assigned. Volatile esters and polyphosphate curation (PR #337)